Generic genome-scale metabolic model of Homo sapiens (saracardoso/Metabolic_Models): Beta oxidation of unsaturated fatty acids (n-7) (mitochondrial)
Organism: Homo sapiens
17 reactions and 14 genes.

reaction | equation | compartment | EC | gene rule | PMID
HMR_3240: Medium-Chain Acyl Coenzyme A Dehydrogenase | (13Z)-eicosenoyl-CoA + FAD => FADH2 + trans,cis-2,13-eicosadienoyl-CoA | mitochondria | 1.3.8.7, 1.3.8.8, 1.3.8.9, 1.3.99.- | ACADVL or ACADL or ACADM or ACAD9 | -
HMR_3241: Enoyl Coenzyme A Hydratase | H2O + trans,cis-2,13-eicosadienoyl-CoA => 3(S)-hydroxy-13-cis-eicosenoyl-CoA | mitochondria | 4.2.1.17 | HADHA and EHHADH and ECHS1 | -
HMR_3242: 3-Hydroxyacyl Coenzyme A Dehydrogenase | 3(S)-hydroxy-13-cis-eicosenoyl-CoA + NAD+ => 3-oxo-13-cis-eicosenoyl-CoA + H+ + NADH | mitochondria | 1.1.1.35, 1.1.1.211 | HSD17B10 and HADHA and HADH | -
HMR_3243: Acetyl Coenzyme A C-Acyltransferase | 3-oxo-13-cis-eicosenoyl-CoA + CoA => acetyl-CoA + cis-vaccenoyl-CoA | mitochondria | 2.3.1.16, 1.1.1.211 | HADHA and HADHB and ACAA2 | -
HMR_3244: Medium-Chain Acyl Coenzyme A Dehydrogenase | cis-vaccenoyl-CoA + FAD => FADH2 + trans,cis-octadeca-2,11-dienoyl-CoA | mitochondria | 1.3.8.7, 1.3.8.8, 1.3.8.9, 1.3.99.- | ACADVL or ACADL or ACADM or ACAD9 | -
HMR_3245: Enoyl Coenzyme A Hydratase | H2O + trans,cis-octadeca-2,11-dienoyl-CoA => (S)-3-hydroxy-11-cis-octadecenoyl-CoA | mitochondria | 4.2.1.17 | HADHA and EHHADH and ECHS1 | -
HMR_3246: 3-Hydroxyacyl Coenzyme A Dehydrogenase | (S)-3-hydroxy-11-cis-octadecenoyl-CoA + NAD+ => 3-oxo-11-cis-octadecenoyl-CoA + H+ + NADH | mitochondria | 1.1.1.35, 1.1.1.211 | HSD17B10 and HADHA and HADH | -
HMR_3247: Acetyl Coenzyme A C-Acyltransferase | 3-oxo-11-cis-octadecenoyl-CoA + CoA => acetyl-CoA + palmitoleoyl-CoA | mitochondria | 2.3.1.16, 1.1.1.211 | HADHA and HADHB and ACAA2 | -
HMR_3250 | FAD + palmitoleoyl-CoA => FADH2 + trans,cis-hexadeca-2,9-dienoyl-CoA | mitochondria | 1.3.8.7, 1.3.8.8, 1.3.8.9, 1.3.99.- | ACADVL or ACADL or ACADM or ACAD9 | 1047780, 8973539, 11135616
HMR_3252 | H2O + trans,cis-hexadeca-2,9-dienoyl-CoA => (S)-3-hydroxypalmitoleoyl-CoA | mitochondria | 4.2.1.17 | HADHA and EHHADH and ECHS1 | 9920399, 10407780, 9568246, 7923814
HMR_3254 | (S)-3-hydroxypalmitoleoyl-CoA + NAD+ => 3-oxopalmitoleoyl-CoA + H+ + NADH | mitochondria | 1.1.1.35, 1.1.1.211 | HSD17B10 and HADHA and HADH | 7923814, 8319713, 11427448, 9920399
HMR_3256 | 3-oxopalmitoleoyl-CoA + CoA => (7Z)-tetradecenoyl-CoA + acetyl-CoA | mitochondria | 2.3.1.16, 1.1.1.211 | HADHA and HADHB and ACAA2 | 7923814, 9920399, 9568246
HMR_3258 | (7Z)-tetradecenoyl-CoA + FAD => FADH2 + trans,cis-myristo-2,7-dienoyl-CoA | mitochondria | 1.3.8.7, 1.3.8.8, 1.3.8.9, 1.3.99.- | ACADVL or ACADL or ACADM or ACAD9 | 1047780, 8973539, 11135616
HMR_3260 | H2O + trans,cis-myristo-2,7-dienoyl-CoA => cis-(3S)-hydroxytetradec-7-enoyl-CoA | mitochondria | 4.2.1.17 | HADHA and EHHADH and ECHS1 | 9568246, 7923814, 9920399, 10407780
HMR_3262 | cis-(3S)-hydroxytetradec-7-enoyl-CoA + NAD+ => 3-oxomyrist-7-enoyl-CoA + H+ + NADH | mitochondria | 1.1.1.35, 1.1.1.211 | HSD17B10 and HADHA and HADH | 8319713, 11427448, 9920399, 7923814
HMR_3264 | 3-oxomyrist-7-enoyl-CoA + CoA => (5Z)-dodecenoyl-CoA + acetyl-CoA | mitochondria | 2.3.1.16, 1.1.1.211 | HADHA and HADHB and ACAA2 | 9920399, 9568246, 7923814
HMR_3272 | (2E)-dodecenoyl-CoA <=> (5Z)-dodecenoyl-CoA | mitochondria | 5.3.3.8, 5.3.3.- | ECH1 or ECI1 or ECI2 | 8486162

Genes: ACADVL, ACADL, ACADM, ACAD9, HADHA, EHHADH, ECHS1, HSD17B10, HADH, HADHB, ACAA2, ECH1, ECI1, ECI2